Path2Models BMID000000142160: Chloroalkane and chloroalkene degradation
Organism: Clostridium difficile BI1
2 reactions and 3 genes.
The model assigns no subsystems; reactions are grouped by the KEGG pathway of their KEGG reaction, so a group may be only a fragment of its pathway. Arrows are two-way because the pipeline did not curate directions.

1. trans-3-Chloro-2-propene-1-ol:NAD+ oxidoreductase, EC 1.1.1.1
   H(+) + NADH(2-) + trans-3-Chloroallyl aldehyde <-> 3-chloroprop-2-en-1-ol + NAD(+)  (intracellular)
   Genes: CDBI1_01805 or CDBI1_11315 or CDBI1_14240

2. cis-3-chloro-2-propene-1-ol:NAD+ oxidoreductase, EC 1.1.1.1
   H(+) + NADH(2-) + cis-3-Chloroallyl aldehyde <-> cis-3-chloroprop-2-en-1-ol + NAD(+)  (intracellular)
   Genes: CDBI1_01805 or CDBI1_11315 or CDBI1_14240

Genes: CDBI1_01805, CDBI1_11315, CDBI1_14240